SRR9275069.asm1 (Gibbons-Lab/2021_microbiome_course_data): Lipids
Organism: an organism or community that the file does not name
3 reactions and 1 gene.
The model file names no subsystems; reactions are grouped by the subsystem or pathway that their identifiers have in BiGG, VMH, KEGG or MetaCyc, so a group may be only a fragment of its pathway.

- 2-Methylprop-2-enoyl-CoA + H2O + H+ <-> S 3 Hydroxyisobutyryl CoA C25H38N7O18P3S in the cytosol. Enoyl CoA hydratase  bacterial (EC 4.2.1.17), no gene assigned. Rhea 31175, 31176; KEGG R04224; MetaNetX MNXR138263.
- 3-Hydroxy-2-methylpropanoate + NAD+ -> H+ + S Methylmalonate semialdehyde + NADH in the cytosol. 3 hydroxyacyl CoA dehydrogenase, no gene assigned. MetaNetX MNXR100553.
- Acetyl-CoA + 17 H+ + 6 Malonyl CoA + 12 NADPH -> 6 CO2 + 7 CoA + 5 H2O + 12 NADP+ + Tetradecanoate (n-C14:0) in the cytosol. B-ketoacyl synthetase (n-C14:0) (EC 2.3.1.41), encoded by k141_48_176. MetaNetX MNXR100917.